Terpenoid backbone biosynthesis in Saccharomyces cerevisiae S288C
Subsystem of The Consensus Genome-Scale Metabolic Model of Yeast (hongzhonglu/digital_cell_course), a genome-scale metabolic model of Saccharomyces cerevisiae S288C. It holds 11 reactions and 10 genes.

- acetoacetyl-CoA + acetyl-CoA + H2O → 3-hydroxy-3-methylglutaryl-CoA + CoA + H+ in the cytoplasm. hydroxymethylglutaryl CoA synthase (EC 2.3.3.10), encoded by ERG13. alternative MetaNetX ID MNXR100660 (PR #220)
- 3-hydroxy-3-methylglutaryl-CoA + 2 H+ + 2 NADPH → (R)-mevalonate + CoA + 2 NADP(+) in the cytoplasm. hydroxymethylglutaryl CoA reductase (EC 1.1.1.34), encoded by HMG2 or HMG1. alternative MetaNetX ID MNXR100659 (PR #220)
- (R)-mevalonate + ATP → (R)-5-phosphomevalonic acid + ADP + H+ in the cytoplasm. mevalonate kinase (atp) (EC 2.7.1.36), encoded by ERG12.
- (R)-5-phosphomevalonic acid + ATP → (R)-5-diphosphomevalonic acid + ADP in the cytoplasm. phosphomevalonate kinase (EC 2.7.4.2), encoded by ERG8.
- (R)-5-diphosphomevalonic acid + ATP → ADP + CO2 + isopentenyl diphosphate + phosphate in the cytoplasm. mevalonate pyrophoshate decarboxylase (EC 4.1.1.33), encoded by MVD1.
- isopentenyl diphosphate + prenyl diphosphate(3-) → diphosphate + geranyl diphosphate in the cytoplasm. dimethylallyltranstransferase (EC 2.5.1.1, 2.5.1.10), encoded by ERG20.
- geranyl diphosphate + isopentenyl diphosphate → farnesyl diphosphate + diphosphate in the cytoplasm. geranyltranstransferase (EC 2.5.1.1, 2.5.1.10), encoded by ERG20.
- isopentenyl diphosphate ⇌ prenyl diphosphate(3-) in the cytoplasm. isopentenyl-diphosphate D-isomerase (EC 5.3.3.2), encoded by IDI1.
- acetoacetyl-CoA + acetyl-CoA + H2O → 3-hydroxy-3-methylglutaryl-CoA + CoA + H+ in the mitochondrion. hydroxymethylglutaryl CoA synthase (EC 2.3.3.10), encoded by ERG13.
- isopentenyl diphosphate + pentaprenyl diphosphate → diphosphate + hexaprenyl diphosphate in the mitochondrion. trans-pentaprenyltranstransferase (EC 2.5.1.-), encoded by COQ1. PMID 2198286.
- S-adenosyl-L-methionine + Protein C-terminal S-farnesyl-L-cysteine ⇌ S-adenosyl-L-homocysteine + Protein C-terminal S-farnesyl-L-cysteine methyl ester in the cytoplasm. S-Adenosyl-L-methionine:protein-C-terminal-S-farnesyl-L-cysteine O-methyltransferase (EC 2.1.1.100), encoded by STE14. added after new annotation (PR #142)